# Thiamine metabolism - Helicobacter pylori v225d
KEGG pathway hpv00730
Organism: Helicobacter pylori v225d (Prokaryotes > Bacteria > Campylobacterota > Helicobacter)
Genes are placed on KEGG's reference pathway by orthology. The organism may not use every step.
Only part of this genome's gene assignments is listed here.
Class: Metabolism > Metabolism of cofactors and vitamins

## Thiamine salvage pathway, HMP/HET => TMP (module M00899, complete in this genome)
(1) 5-(2-Hydroxyethyl)-4-methylthiazole => 4-Methyl-5-(2-phosphooxyethyl)thiazole. ATP + 5-(2-Hydroxyethyl)-4-methylthiazole <=> ADP + 4-Methyl-5-(2-phosphooxyethyl)thiazole (R04448, EC 2.7.1.50). Catalysed by hydroxyethylthiazole kinase: thiM (HPV225_0865).
(2) New starting compound: 4-Amino-5-hydroxymethyl-2-methylpyrimidine => 4-Amino-2-methyl-5-(phosphooxymethyl)pyrimidine. ATP + 4-Amino-5-hydroxymethyl-2-methylpyrimidine <=> ADP + 4-Amino-2-methyl-5-(phosphooxymethyl)pyrimidine (R03471, EC 2.7.1.49). Catalysed by hydroxymethylpyrimidine/phosphomethylpyrimidine kinase: thiD (HPV225_0864).
(3) 4-Amino-2-methyl-5-(phosphooxymethyl)pyrimidine => 4-Amino-5-hydroxymethyl-2-methylpyrimidine diphosphate. ATP + 4-Amino-2-methyl-5-(phosphooxymethyl)pyrimidine <=> ADP + 4-Amino-5-hydroxymethyl-2-methylpyrimidine diphosphate (R04509, EC 2.7.4.7). Catalysed by hydroxymethylpyrimidine/phosphomethylpyrimidine kinase: thiD.
(4) 4-Amino-5-hydroxymethyl-2-methylpyrimidine diphosphate + 4-Methyl-5-(2-phosphooxyethyl)thiazole => Thiamin monophosphate. 4-Amino-5-hydroxymethyl-2-methylpyrimidine diphosphate + 4-Methyl-5-(2-phosphooxyethyl)thiazole <=> Diphosphate + Thiamin monophosphate (R03223, EC 2.5.1.3). Catalysed by thiamine-phosphate pyrophosphorylase: thiE (HPV225_0863).

## Further reactions
* 4-Amino-5-hydroxymethyl-2-methylpyrimidine diphosphate + 2-(2-Carboxy-4-methylthiazol-5-yl)ethyl phosphate => Thiamin monophosphate. 4-Amino-5-hydroxymethyl-2-methylpyrimidine diphosphate + 2-(2-Carboxy-4-methylthiazol-5-yl)ethyl phosphate <=> Thiamin monophosphate + Diphosphate + CO2 (R10712, EC 2.5.1.3). Catalysed by thiamine-phosphate pyrophosphorylase: thiE.
* Thiamine => Thiamin diphosphate. ATP + Thiamine <=> AMP + Thiamin diphosphate (R00619, EC 2.7.6.2). Catalysed by thiamine pyrophosphokinase: HPV225_1325.
* Thiamin diphosphate => Thiamin triphosphate. Thiamin diphosphate + ADP <=> Thiamin triphosphate + AMP (R11319, EC 2.7.4.3). Catalysed by adenylate kinase: HPV225_0625.
* Thiamine => 4-Amino-5-hydroxymethyl-2-methylpyrimidine + 5-(2-Hydroxyethyl)-4-methylthiazole. Thiamine + H2O <=> 4-Amino-5-hydroxymethyl-2-methylpyrimidine + 5-(2-Hydroxyethyl)-4-methylthiazole + H+ (R02133, EC 3.5.99.2). Catalysed by thiaminase (transcriptional activator TenA): HPV225_1321.
* 4-Amino-5-aminomethyl-2-methylpyrimidine => 4-Amino-5-hydroxymethyl-2-methylpyrimidine. 4-Amino-5-aminomethyl-2-methylpyrimidine + H2O <=> 4-Amino-5-hydroxymethyl-2-methylpyrimidine + Ammonia (R09993, EC 3.5.99.2). Catalysed by thiaminase (transcriptional activator TenA): HPV225_1321.
* D-Glyceraldehyde 3-phosphate + Pyruvate => 1-Deoxy-D-xylulose 5-phosphate. Pyruvate + D-Glyceraldehyde 3-phosphate <=> 1-Deoxy-D-xylulose 5-phosphate + CO2 (R05636, EC 2.2.1.7). Catalysed by 1-deoxy-D-xylulose-5-phosphate synthase: dxs (HPV225_0370).
* [Enzyme]-cysteine + L-Cysteine => [Enzyme]-S-sulfanylcysteine. [Enzyme]-cysteine + L-Cysteine <=> [Enzyme]-S-sulfanylcysteine + L-Alanine (R07460, EC 2.8.1.7). Catalysed by cysteine desulfurase: nifS (HPV225_0237).

## Modules complete in this genome
* Thiamine salvage pathway, HMP/HET => TMP (M00899)
